reduced_model_S14 (LewisLabUCSD/iCHO3K): NUCLEOTIDE METABOLISM
Organism: an organism or community that the file does not name
170 reactions and 138 genes.

1. adenylate kinase (ADK1), EC 2.7.4.3
   atp c10h12n5o13p3 + amp c10h12n5o7p ⇌ 2 adp c10h12n5o10p2  (cytosol)
   Genes: Cmpk1 or Ak1 or Ak5 or Ak7 or Ak8 or Ak9 or LOC100774576

2. adenylate kinase, mitochondrial (ADK1m), EC 2.7.4.3
   atp c10h12n5o13p3 + amp c10h12n5o7p ⇌ 2 adp c10h12n5o10p2  (mitochondrion)
   Genes: Ak2 or Ak3 or LOC100774512 or Ak4

3. adentylate kinase (GTP) (ADK3m), EC 2.7.4.10, 2.7.4.4
   gtp c10h12n5o14p3 + amp c10h12n5o7p ⇌ adp c10h12n5o10p2 + gdp c10h12n5o11p2  (mitochondrion)
   Genes: Ak3

4. adenylate cyclase (ADNCYC), EC 4.6.1.1
   atp c10h12n5o13p3 → diphosphate + camp c10h11n5o6p  (cytosol)
   Genes: Adcy1 or Adcy2 or Adcy3 or Adcy4 or Adcy5 or Adcy6 or Adcy7 or Adcy9 or Adcy10 or LOC113837458

5. adenosine kinase, nucleus (ADNK1n), EC 2.7.1.20, 2.7.1.74
   atp c10h12n5o13p3 + adenosine → H+ + adp c10h12n5o10p2 + amp c10h12n5o7p  (nucleus)
   Genes: Adk

6. ADPribose diphosphatase (ADPRDP), EC 3.6.1.13
   h2o + adpribose c15h21n5o14p2 → amp c10h12n5o7p + 2 H+ + alpha-d-ribose 5-phosphate  (cytosol)
   Genes: Nudt5 or Adprm

7. Adenosine monophosphate deaminase (AMPDA), EC 3.5.4.17, 3.5.4.6
   amp c10h12n5o7p + H+ + h2o → ammonium + imp c10h11n4o8p  (cytosol)
   Genes: Ampd2 or Ampd1 or Ampd3

8. adenylosuccinate synthase (ADSS), EC 6.3.4.4
   l-aspartate(1-) + gtp c10h12n5o14p3 + imp c10h11n4o8p → 2 H+ + phosphate + gdp c10h12n5o11p2 + n6-(1,2-dicarboxyethyl)-amp  (cytosol)
   Genes: Adss2 or Adss1

9. adenylosuccinate lyase (ADSL1)
   n6-(1,2-dicarboxyethyl)-amp → fumarate + amp c10h12n5o7p  (cytosol)
   Genes: Adsl

10. IMP dehydrogenase (IMPD), EC 1.1.1.205
   h2o + NAD+ + imp c10h11n4o8p → H+ + NADH + xanthosine 5'-phosphate  (cytosol)
   Genes: Impdh1 or Impdh2

11. 5'-nucleotidase (XMP) (NTD10), EC 3.1.3.5
   h2o + xanthosine 5'-phosphate → phosphate + xanthosine  (cytosol)
   Genes: Nt5c2 or Nt5c or Nt5c1b or Nt5c1a or Nt5c3a or Nt5e

12. purine-nucleoside phosphorylase (Xanthosine) (PUNP7), EC 2.4.2.-, 2.4.2.1
   phosphate + xanthosine ⇌ alpha-d-ribose 1-phosphate + xanthine  (cytosol)
   Genes: Pnp

13. purine-nucleoside phosphorylase (Adenosine) (PUNP1), EC 2.4.2.1
   phosphate + adenosine ⇌ adenine + alpha-d-ribose 1-phosphate  (cytosol)
   Genes: Pnp

14. ATP diphosphohydrolase (ATPH2e), EC 3.1.3, 3.1.3.2, 3.6.1.15
   h2o + adp c10h12n5o10p2 → H+ + phosphate + amp c10h12n5o7p  (extracellular space)
   Genes: Entpd3 or Entpd2 or Entpd5 or Entpd1 or Entpd6 or Entpd8

15. 3',5'-bisphosphate nucleotidase (BPNT), EC 3.1.3.7, 3.1.3.97
   h2o + adenosine 3',5'-bismonophosphate → amp c10h12n5o7p + phosphate  (cytosol)
   Genes: Bpnt1

16. ATPcytidine 5-phosphotransferase (CYTDK1), EC 2.7.1.213, 2.7.1.48
   atp c10h12n5o13p3 + cytidine → H+ + adp c10h12n5o10p2 + cmp c9h12n3o8p  (cytosol)
   Genes: Uck1 or Uck2

17. cytidylate kinase (CMP) (CYTK1), EC 2.7.4.14, 2.7.4.25
   atp c10h12n5o13p3 + cmp c9h12n3o8p ⇌ adp c10h12n5o10p2 + cdp c9h12n3o11p2  (cytosol)
   Genes: Cmpk1 or Ak9 or Ak7 or Ak8

18. cytidylate kinase (CMP,dGTP) (CYTK10)
   dgtp c10h12n5o13p3 + cmp c9h12n3o8p ⇌ cdp c9h12n3o11p2 + dgdp c10h12n5o10p2  (cytosol)
   Genes: Cmpk1

19. cytidylate kinase (CMP)(GTP) (CYTK3)
   gtp c10h12n5o14p3 + cmp c9h12n3o8p ⇌ gdp c10h12n5o11p2 + cdp c9h12n3o11p2  (cytosol)
   Genes: Cmpk1 or Ak9 or Ak5 or Ak7 or Ak8

20. cytidylate kinase (dCMP) (CYTK5)
   ctp c9h12n3o14p3 + dcmp c9h12n3o7p ⇌ cdp c9h12n3o11p2 + dcdp c9h12n3o10p2  (cytosol)
   Genes: Cmpk1

21. cytidylate kinase (CMP,CTP) (CYTK6)
   ctp c9h12n3o14p3 + cmp c9h12n3o8p ⇌ 2 cdp c9h12n3o11p2  (cytosol)
   Genes: Cmpk1

22. cytidylate kinase (CMP,UTP) (CYTK7)
   Uridine 5'-triphosphate + cmp c9h12n3o8p ⇌ udp c9h11n2o12p2 + cdp c9h12n3o11p2  (cytosol)
   Genes: Cmpk1

23. cytidylate kinase (CMP,dATP) (CYTK8)
   datp c10h12n5o12p3 + cmp c9h12n3o8p ⇌ cdp c9h12n3o11p2 + dadp c10h12n5o9p2  (cytosol)
   Genes: Cmpk1

24. cytidylate kinase (CMP,dCTP) (CYTK9)
   cmp c9h12n3o8p + dctp c9h12n3o13p3 ⇌ cdp c9h12n3o11p2 + dcdp c9h12n3o10p2  (cytosol)
   Genes: Cmpk1

25. nucleoside-diphosphate kinase (ATP:CDP) (NDPK3), EC 2.7.4.6
   atp c10h12n5o13p3 + cdp c9h12n3o11p2 ⇌ adp c10h12n5o10p2 + ctp c9h12n3o14p3  (cytosol)
   Genes: LOC100765627 or Nme7 or Nme3 or Ak9

26. Dna-Directed Rna Polymerase (HMR_7161)
   0.18 atp c10h12n5o13p3 + 0.34 gtp c10h12n5o14p3 + 0.3 ctp c9h12n3o14p3 + 0.18 Uridine 5'-triphosphate → diphosphate + rna  (cytosol)
   Genes: LOC100766101 or Polr3b or Ripor1 or Polr2b or Polr3e or Polr1h or Polr1a or Tut7 or LOC100773010 or Polr2e or Polrmt or Polr2f or Polr2c or LOC100765719 or Polr3g or Papolg or Polr3gl or Polr1b or Polr3f or Tut4 or Polr1e or Polr2d or Polr2k or Polr3a or Tut1 or LOC100765374 or Polr2h or Tent2 or Polr2g or Polr3d or Polr1c or LOC100761930 or Nqo1 or Polr2a or Polr3c or Polr1d or Papolb

27. Exodeoxyribonuclease Iii (HMR_7164)
   h2o + rna → 0.18 amp c10h12n5o7p + 0.18 ump c9h11n2o9p + 0.3 cmp c9h12n3o8p + 0.34 gmp c10h12n5o8p  (cytosol)
   Genes: Rad1 or Rad9a or Trex2 or Trex1

28. dUTP:cytidine 5-phosphotransferase (r0531)
   cytidine + dutp c9h11n2o14p3 ⇌ H+ + cmp c9h12n3o8p + dudp c9h11n2o11p2  (cytosol)
   Genes: Uck1 or Uck2

29. nucleoside-diphosphatase (dUDP) (NDP8), EC 3.6.1.23
   h2o + dudp c9h11n2o11p2 → H+ + phosphate + dump c9h11n2o8p  (cytosol)
   Genes: Dtymk

30. thymidylate synthase (TMDS), EC 2.1.1.45
   5,10-methylenetetrahydrofolate + dump c9h11n2o8p → 7,8-dihydrofolate + dtmp c10h13n2o8p  (cytosol)
   Genes: Tyms

31. 2-deoxynucleoside 5-phosphate N-hydrolase (DNPH4)
   2 h2o + dtmp c10h13n2o8p → d-ribitol 5-phosphate + thymine c5h6n2o2  (cytosol)
   Genes: Dnph1

32. dTMP kinase (DTMPK), EC 2.7.4.12, 2.7.4.13, 2.7.4.9
   atp c10h12n5o13p3 + dtmp c10h13n2o8p ⇌ adp c10h12n5o10p2 + dtdp c10h13n2o11p2  (cytosol)
   Genes: Dtymk

33. nucleoside-diphosphate kinase (ATP:dTDP) (NDPK4), EC 2.7.4.6
   atp c10h12n5o13p3 + dtdp c10h13n2o11p2 ⇌ adp c10h12n5o10p2 + dttp c10h13n2o14p3  (cytosol)
   Genes: LOC100765627 or Nme7 or Nme3 or Ak9

34. dTTP diphosphatase (DTTPDP)
   h2o + dttp c10h13n2o14p3 → H+ + diphosphate + dtmp c10h13n2o8p  (cytosol)
   Genes: Dctpp1

35. uridylate kinase (dUMP) (URIDK2)
   atp c10h12n5o13p3 + dump c9h11n2o8p ⇌ adp c10h12n5o10p2 + dudp c9h11n2o11p2  (cytosol)
   Genes: Cmpk1 or Dtymk

36. Nucleoside-diphosphate kinase (ATP:dUDP) (NDPK6), EC 2.7.4.6
   atp c10h12n5o13p3 + dudp c9h11n2o11p2 ⇌ adp c10h12n5o10p2 + dutp c9h11n2o14p3  (cytosol)
   Genes: LOC100765627 or Nme7 or Nme3 or Ak9

37. dUTP:uridine 5-phosphotransferase Pyrimidine metabolism EC:2.7.1.48 (r1156)
   dutp c9h11n2o14p3 + uridine ⇌ H+ + ump c9h11n2o9p + dudp c9h11n2o11p2  (cytosol)
   Genes: Uck2 or Uck1 or Uckl1

38. UMP kinase (UMPK), EC 2.7.4.14, 2.7.4.22, 2.7.4.4
   atp c10h12n5o13p3 + ump c9h11n2o9p ⇌ adp c10h12n5o10p2 + udp c9h11n2o12p2  (cytosol)
   Genes: Cmpk1

39. cytidylate kinase (dCMP,UTP) (CYTK14)
   Uridine 5'-triphosphate + dcmp c9h12n3o7p ⇌ udp c9h11n2o12p2 + dcdp c9h12n3o10p2  (cytosol)
   Genes: Cmpk1

40. cytidylate kinase (dCMP,dGTP) (CYTK11)
   dgtp c10h12n5o13p3 + dcmp c9h12n3o7p ⇌ dgdp c10h12n5o10p2 + dcdp c9h12n3o10p2  (cytosol)
   Genes: Cmpk1

41. cytidylate kinase (dCMP,dCTP) (CYTK12)
   dctp c9h12n3o13p3 + dcmp c9h12n3o7p ⇌ 2 dcdp c9h12n3o10p2  (cytosol)
   Genes: Cmpk1

42. cytidylate kinase (dCMP,dATP) (CYTK13)
   datp c10h12n5o12p3 + dcmp c9h12n3o7p ⇌ dadp c10h12n5o9p2 + dcdp c9h12n3o10p2  (cytosol)
   Genes: Cmpk1

43. adenylate kinase (d form) (ADKd)
   datp c10h12n5o12p3 + damp c10h12n5o6p ⇌ 2 dadp c10h12n5o9p2  (cytosol)
   Genes: Cmpk1 or Ak5

44. deoxyadenylate kinase (DADK1)
   atp c10h12n5o13p3 + damp c10h12n5o6p ⇌ adp c10h12n5o10p2 + dadp c10h12n5o9p2  (cytosol)
   Genes: Cmpk1 or Ak1 or Ak5 or Ak7 or Ak8 or Ak9

45. deoxyadenylate kinase (GTP) (DADK3)
   gtp c10h12n5o14p3 + damp c10h12n5o6p ⇌ gdp c10h12n5o11p2 + dadp c10h12n5o9p2  (cytosol)
   Genes: Cmpk1

46. Nucleoside-diphosphate kinase (ATP:dADP) (NDPK8), EC 2.7.4.6
   atp c10h12n5o13p3 + dadp c10h12n5o9p2 ⇌ adp c10h12n5o10p2 + datp c10h12n5o12p3  (cytosol)
   Genes: LOC100765627 or Nme7 or Nme3 or Ak9

47. dATP diphosphatase (DATPDP)
   h2o + datp c10h12n5o12p3 → H+ + diphosphate + damp c10h12n5o6p  (cytosol)
   Genes: Dctpp1

48. 2-deoxynucleoside 5-phosphate N-hydrolase (DNPH2)
   2 h2o + damp c10h12n5o6p → adenine + d-ribitol 5-phosphate  (cytosol)
   Genes: Dnph1

49. 5'-nucleotidase (dAMP) (NTD6), EC 3.1.3.5, 3.1.3.89
   h2o + damp c10h12n5o6p → phosphate + deoxyadenosine  (cytosol)
   Genes: Nt5c2 or Nt5c or Nt5c1b or Nt5c1a or Nt5c3a or Nt5e

50. Deoxyadenosine deaminase (DADA), EC 3.5.4.4
   H+ + h2o + deoxyadenosine → ammonium + deoxyinosine  (cytosol)
   Genes: Ada

51. deoxyadenosine kinase (DADNK), EC 2.7.1.145, 2.7.1.74, 2.7.1.76
   atp c10h12n5o13p3 + deoxyadenosine → H+ + adp c10h12n5o10p2 + damp c10h12n5o6p  (cytosol)
   Genes: Adk

52. UMP kinase (dATP) (UMPK5)
   datp c10h12n5o12p3 + ump c9h11n2o9p ⇌ udp c9h11n2o12p2 + dadp c10h12n5o9p2  (cytosol)
   Genes: Cmpk1

53. nucleoside-diphosphate kinase (ATP:UDP) (NDPK2), EC 2.7.4.6
   atp c10h12n5o13p3 + udp c9h11n2o12p2 ⇌ adp c10h12n5o10p2 + Uridine 5'-triphosphate  (cytosol)
   Genes: LOC100765627 or Nme7 or Nme3 or Ak9

54. CTP synthase (NH4) (CTPS1), EC 6.3.4.2
   atp c10h12n5o13p3 + ammonium + Uridine 5'-triphosphate → 2 H+ + phosphate + adp c10h12n5o10p2 + ctp c9h12n3o14p3  (cytosol)
   Genes: Ctps1 or Ctps2

55. UMP kinase (CTP) (UMPK2)
   ctp c9h12n3o14p3 + ump c9h11n2o9p ⇌ udp c9h11n2o12p2 + cdp c9h12n3o11p2  (cytosol)
   Genes: Cmpk1

56. UMP kinase (UTP) (UMPK3)
   Uridine 5'-triphosphate + ump c9h11n2o9p ⇌ 2 udp c9h11n2o12p2  (cytosol)
   Genes: Cmpk1

57. UMP kinase (GTP) (UMPK4)
   gtp c10h12n5o14p3 + ump c9h11n2o9p ⇌ gdp c10h12n5o11p2 + udp c9h11n2o12p2  (cytosol)
   Genes: Cmpk1

58. UMP kinase (dCTP) (UMPK6)
   ump c9h11n2o9p + dctp c9h12n3o13p3 ⇌ udp c9h11n2o12p2 + dcdp c9h12n3o10p2  (cytosol)
   Genes: Cmpk1

59. cytidylate kinase (dCMP) (CYTK2), EC 2.7.4.13, 2.7.4.14, 2.7.4.25
   atp c10h12n5o13p3 + dcmp c9h12n3o7p ⇌ adp c10h12n5o10p2 + dcdp c9h12n3o10p2  (cytosol)
   Genes: Cmpk1 or Ak9 or Ak7 or Ak8

60. cytidylate kinase (dCMP)(GTP) (CYTK4)
   gtp c10h12n5o14p3 + dcmp c9h12n3o7p ⇌ gdp c10h12n5o11p2 + dcdp c9h12n3o10p2  (cytosol)
   Genes: Cmpk1 or Ak5 or Ak7 or Ak8

61. nucleoside-diphosphatase (dCDP) (NDP6), EC 3.6.1.12, 3.6.1.6
   h2o + dcdp c9h12n3o10p2 → H+ + phosphate + dcmp c9h12n3o7p  (cytosol)
   Genes: Dctpp1

62. 2-deoxynucleoside 5-phosphate N-hydrolase (DNPH3)
   2 h2o + dcmp c9h12n3o7p → d-ribitol 5-phosphate + cytosine  (cytosol)
   Genes: Dnph1

63. nucleoside-diphosphate kinase (ATP:dCDP) (NDPK7), EC 2.7.4.6
   atp c10h12n5o13p3 + dcdp c9h12n3o10p2 ⇌ adp c10h12n5o10p2 + dctp c9h12n3o13p3  (cytosol)
   Genes: LOC100765627 or Nme7 or Nme3 or Ak9

64. dCTP diphosphatase (DCTPDP)
   h2o + dctp c9h12n3o13p3 → H+ + diphosphate + dcmp c9h12n3o7p  (cytosol)
   Genes: Dctpp1

65. UMP kinase (dGTP) (UMPK7)
   dgtp c10h12n5o13p3 + ump c9h11n2o9p ⇌ udp c9h11n2o12p2 + dgdp c10h12n5o10p2  (cytosol)
   Genes: Cmpk1

66. deoxyguanylate kinase (dGMP:ATP) (DGK1), EC 2.7.4.12, 2.7.4.13, 2.7.4.8
   atp c10h12n5o13p3 + dgmp c10h12n5o7p ⇌ adp c10h12n5o10p2 + dgdp c10h12n5o10p2  (cytosol)
   Genes: Guk1

67. Nucleoside-diphosphate kinase (ATP:dGDP) (NDPK5), EC 2.7.4.6
   atp c10h12n5o13p3 + dgdp c10h12n5o10p2 ⇌ adp c10h12n5o10p2 + dgtp c10h12n5o13p3  (cytosol)
   Genes: LOC100765627 or Nme7 or Nme3 or Ak9

68. guanylate kinase (GMP:ATP) (GK1), EC 2.7.4.8
   atp c10h12n5o13p3 + gmp c10h12n5o8p ⇌ adp c10h12n5o10p2 + gdp c10h12n5o11p2  (cytosol)
   Genes: Guk1

69. GMP reductase (GMPR), EC 1.7.1.7
   2 H+ + NADPH + gmp c10h12n5o8p → ammonium + NADP+ + imp c10h11n4o8p  (cytosol)
   Genes: Gmpr2 or Gmpr

70. 5'-nucleotidase (GMP) (NTD9), EC 3.1.3.5
   h2o + gmp c10h12n5o8p → phosphate + guanosine  (cytosol)
   Genes: Nt5c2 or Nt5c or Nt5c1b or Nt5c1a or Nt5c3a or Nt5e

71. cytidine kinase (GTP) (CYTDK2), EC 2.7.1.213, 2.7.1.48
   gtp c10h12n5o14p3 + cytidine → H+ + gdp c10h12n5o11p2 + cmp c9h12n3o8p  (cytosol)
   Genes: Uck1 or Uck2

72. cytidine kinase (ATP), mitochondrial (CYTDK2m), EC 2.7.1.213, 2.7.1.48
   atp c10h12n5o13p3 + cytidine → H+ + adp c10h12n5o10p2 + cmp c9h12n3o8p  (mitochondrion)

73. cytidylate kinase (CMP),mitochondrial (CYTK1m), EC 2.7.4.14, 2.7.4.25
   atp c10h12n5o13p3 + cmp c9h12n3o8p ⇌ adp c10h12n5o10p2 + cdp c9h12n3o11p2  (mitochondrion)
   Genes: Cmpk2

74. nucleoside-diphosphate kinase (ATP:CDP), mitochondrial (NDPK3m), EC 2.7.4.6
   atp c10h12n5o13p3 + cdp c9h12n3o11p2 ⇌ adp c10h12n5o10p2 + ctp c9h12n3o14p3  (mitochondrion)
   Genes: Nme6 or Nme4 or Nme3

75. cytidylate kinase (CMP),nuclear (CYTK1n), EC 2.7.4.14, 2.7.4.25
   atp c10h12n5o13p3 + cmp c9h12n3o8p ⇌ adp c10h12n5o10p2 + cdp c9h12n3o11p2  (nucleus)
   Genes: Cmpk1 or Ak9 or Ak7 or Ak8

76. cytidylate kinase (CMP,dGTP),nuclear (CYTK10n)
   dgtp c10h12n5o13p3 + cmp c9h12n3o8p ⇌ cdp c9h12n3o11p2 + dgdp c10h12n5o10p2  (nucleus)
   Genes: Cmpk1

77. cytidylate kinase (CMP),nuclear (CYTK3n)
   gtp c10h12n5o14p3 + cmp c9h12n3o8p ⇌ cdp c9h12n3o11p2 + gdp c10h12n5o11p2  (nucleus)
   Genes: Cmpk1 or Ak9 or Ak5 or Ak8

78. cytidylate kinase (dCMP,CTP),nuclear (CYTK5n)
   ctp c9h12n3o14p3 + dcmp c9h12n3o7p ⇌ cdp c9h12n3o11p2 + dcdp c9h12n3o10p2  (nucleus)
   Genes: Cmpk1

79. cytidylate kinase (CMP,CTP),nuclear (CYTK6n)
   ctp c9h12n3o14p3 + cmp c9h12n3o8p ⇌ 2 cdp c9h12n3o11p2  (nucleus)
   Genes: Cmpk1

80. cytidylate kinase (CMP,UTP),nuclear (CYTK7n)
   Uridine 5'-triphosphate + cmp c9h12n3o8p ⇌ cdp c9h12n3o11p2 + udp c9h11n2o12p2  (nucleus)
   Genes: Cmpk1

81. cytidylate kinase (CMP,dATP),nuclear (CYTK8n)
   datp c10h12n5o12p3 + cmp c9h12n3o8p ⇌ cdp c9h12n3o11p2 + dadp c10h12n5o9p2  (nucleus)
   Genes: Cmpk1

82. cytidylate kinase (CMP,dCTP),nuclear (CYTK9n)
   dctp c9h12n3o13p3 + cmp c9h12n3o8p ⇌ cdp c9h12n3o11p2 + dcdp c9h12n3o10p2  (nucleus)
   Genes: Cmpk1

83. nucleoside-diphosphate kinase (ATP:CDP),nuclear (NDPK3n), EC 2.7.4.6
   atp c10h12n5o13p3 + cdp c9h12n3o11p2 ⇌ adp c10h12n5o10p2 + ctp c9h12n3o14p3  (nucleus)
   Genes: LOC100765914 or Ak9

84. UMP kinase (CTP),nuclear (UMPK2n)
   ctp c9h12n3o14p3 + ump c9h11n2o9p ⇌ cdp c9h12n3o11p2 + udp c9h11n2o12p2  (nucleus)
   Genes: Cmpk1

85. cytidylate kinase (dCMP,CTP),nuclear (CYTK14n)
   Uridine 5'-triphosphate + dcmp c9h12n3o7p ⇌ dcdp c9h12n3o10p2 + udp c9h11n2o12p2  (nucleus)
   Genes: Cmpk1

86. cytidylate kinase (dCMP,dGTP),nuclear (CYTK11n)
   dgtp c10h12n5o13p3 + dcmp c9h12n3o7p ⇌ dgdp c10h12n5o10p2 + dcdp c9h12n3o10p2  (nucleus)
   Genes: Cmpk1

87. cytidylate kinase (dCMP,dCTP),nuclear (CYTK12n)
   dctp c9h12n3o13p3 + dcmp c9h12n3o7p ⇌ 2 dcdp c9h12n3o10p2  (nucleus)
   Genes: Cmpk1

88. cytidylate kinase (dCMP,dATP),nuclear (CYTK13n)
   datp c10h12n5o12p3 + dcmp c9h12n3o7p ⇌ dcdp c9h12n3o10p2 + dadp c10h12n5o9p2  (nucleus)
   Genes: Cmpk1

89. nucleoside-diphosphate kinase (ATP:dADP), nuclear (NDPK8n), EC 2.7.4.6
   atp c10h12n5o13p3 + dadp c10h12n5o9p2 ⇌ datp c10h12n5o12p3 + adp c10h12n5o10p2  (nucleus)
   Genes: LOC100765914 or Ak9

90. UMP kinase (dATP),nuclear (UMPK5n)
   datp c10h12n5o12p3 + ump c9h11n2o9p ⇌ dadp c10h12n5o9p2 + udp c9h11n2o12p2  (nucleus)
   Genes: Cmpk1

91. nucleoside-diphosphate kinase (ATP:UDP), nuclear (NDPK2n), EC 2.7.4.6
   atp c10h12n5o13p3 + udp c9h11n2o12p2 ⇌ adp c10h12n5o10p2 + Uridine 5'-triphosphate  (nucleus)
   Genes: LOC100765914 or Ak9

92. UMP kinase (UTP),nuclear (UMPK3n)
   ump c9h11n2o9p + Uridine 5'-triphosphate ⇌ 2 udp c9h11n2o12p2  (nucleus)
   Genes: Cmpk1

93. UMP kinase (GTP),nuclear (UMPK4n)
   gtp c10h12n5o14p3 + ump c9h11n2o9p ⇌ udp c9h11n2o12p2 + gdp c10h12n5o11p2  (nucleus)
   Genes: Cmpk1

94. UMP kinase (dCTP),nuclear (UMPK6n)
   dctp c9h12n3o13p3 + ump c9h11n2o9p ⇌ dcdp c9h12n3o10p2 + udp c9h11n2o12p2  (nucleus)
   Genes: Cmpk1

95. cytidylate kinase (dCMP),nuclear (CYTK2n), EC 2.7.4.13, 2.7.4.14, 2.7.4.25
   atp c10h12n5o13p3 + dcmp c9h12n3o7p ⇌ adp c10h12n5o10p2 + dcdp c9h12n3o10p2  (nucleus)
   Genes: Cmpk1 or Ak9 or Ak7 or Ak8

96. cytidylate kinase (dCMP,GTP),nuclear (CYTK4n)
   gtp c10h12n5o14p3 + dcmp c9h12n3o7p ⇌ dcdp c9h12n3o10p2 + gdp c10h12n5o11p2  (nucleus)
   Genes: Cmpk1 or Ak5 or Ak8

97. nucleoside-diphosphate kinase (ATP:dCDP), nuclear (NDPK7n), EC 2.7.4.6
   atp c10h12n5o13p3 + dcdp c9h12n3o10p2 ⇌ dctp c9h12n3o13p3 + adp c10h12n5o10p2  (nucleus)
   Genes: LOC100765914 or Ak9

98. dCTP diphosphatase, nuclear (DCTPDPn), EC 3.6.1.12, 3.6.1.65, 3.6.1.9
   dctp c9h12n3o13p3 + h2o → H+ + diphosphate + dcmp c9h12n3o7p  (nucleus)
   Genes: Dctpp1

99. UMP kinase (dGTP),nuclear (UMPK7n)
   dgtp c10h12n5o13p3 + ump c9h11n2o9p ⇌ dgdp c10h12n5o10p2 + udp c9h11n2o12p2  (nucleus)
   Genes: Cmpk1

100. nucleoside-diphosphate kinase (ATP:dGDP), nuclear (NDPK5n), EC 2.7.4.6
   atp c10h12n5o13p3 + dgdp c10h12n5o10p2 ⇌ dgtp c10h12n5o13p3 + adp c10h12n5o10p2  (nucleus)
   Genes: LOC100765914 or Ak9

101. UMP kinase, nuclear (UMPKn), EC 2.7.4.14, 2.7.4.22, 2.7.4.4
   atp c10h12n5o13p3 + ump c9h11n2o9p ⇌ adp c10h12n5o10p2 + udp c9h11n2o12p2  (nucleus)
   Genes: Cmpk1

102. Deoxyadenosine deaminase, extracellular (DADAe), EC 3.5.4.4
   H+ + h2o + deoxyadenosine → ammonium + deoxyinosine  (extracellular space)
   Genes: Ada

103. deoxycytidine kinase, mitochondrial (DCK1mi)
   atp c10h12n5o13p3 + deoxycytidine → H+ + adp c10h12n5o10p2 + dcmp c9h12n3o7p  (mitochondrion)
   Genes: Tk2

104. cytidylate kinase (dCMP),mitochondrial (CYTK2m), EC 2.7.4.13, 2.7.4.14, 2.7.4.25
   atp c10h12n5o13p3 + dcmp c9h12n3o7p ⇌ adp c10h12n5o10p2 + dcdp c9h12n3o10p2  (mitochondrion)
   Genes: Cmpk2

105. nucleoside-diphosphate kinase (ATP:dCDP), mitochondrial (NDPK7m), EC 2.7.4.6
   atp c10h12n5o13p3 + dcdp c9h12n3o10p2 ⇌ adp c10h12n5o10p2 + dctp c9h12n3o13p3  (mitochondrion)
   Genes: Nme6 or Nme4 or Nme3

106. dCTP diphosphatase, mitochondrial (DCTPDPm), EC 3.6.1.12, 3.6.1.65, 3.6.1.9
   h2o + dctp c9h12n3o13p3 → H+ + diphosphate + dcmp c9h12n3o7p  (mitochondrion)
   Genes: Dctpp1

107. deoxyguanosine kinase (DGNSKm), EC 2.7.1.113, 2.7.1.145, 2.7.1.74
   atp c10h12n5o13p3 + deoxyguanosine → H+ + adp c10h12n5o10p2 + dgmp c10h12n5o7p  (mitochondrion)
   Genes: Dguok

108. deoxyguanylate kinase (dGMP:dATP) (mitochondrial) (DGK2m)
   datp c10h12n5o12p3 + dgmp c10h12n5o7p ⇌ dadp c10h12n5o9p2 + dgdp c10h12n5o10p2  (mitochondrion)

109. nucleoside-diphosphate kinase (ATP:dADP), mitochondrial (NDPK8m), EC 2.7.4.6
   atp c10h12n5o13p3 + dadp c10h12n5o9p2 ⇌ adp c10h12n5o10p2 + datp c10h12n5o12p3  (mitochondrion)
   Genes: Nme6 or Nme4 or Nme3

110. nucleoside-diphosphate kinase (ATP:dGDP), mitochondrial (NDPK5m), EC 2.7.4.6
   atp c10h12n5o13p3 + dgdp c10h12n5o10p2 ⇌ adp c10h12n5o10p2 + dgtp c10h12n5o13p3  (mitochondrion)
   Genes: Nme6 or Nme4 or Nme3

111. deoxyuridine kinase (ATP:Deoxyuridine) (DURIK1), EC 2.7.1.145, 2.7.1.21
   atp c10h12n5o13p3 + deoxyuridine → H+ + adp c10h12n5o10p2 + dump c9h11n2o8p  (cytosol)
   Genes: Tk1 or Tk2

112. guanosine kinase (mitochondrial) (GSNKm), EC 2.7.1.73
   atp c10h12n5o13p3 + guanosine → H+ + adp c10h12n5o10p2 + gmp(3-)  (mitochondrion)

113. guanylate kinase (GMP:ATP), mitochondrial (GK1m), EC 2.7.4.8
   atp c10h12n5o13p3 + gmp(3-) ⇌ adp c10h12n5o10p2 + gdp c10h12n5o11p2  (mitochondrion)
   Genes: Guk1

114. guanylate cyclase (GUACYC), EC 4.6.1.1, 4.6.1.2
   gtp c10h12n5o14p3 → diphosphate + 3',5'-cyclic gmp  (cytosol)
   Genes: LOC100750501 or Npr1 or Gucy2d or LOC100755503 or Gucy2c or Npr2 or Npr3 or ((Gucy1a2 or Gucy1a1) and (Gucy1b1 or LOC100752832))

115. Nucleoside-Triphosphate Diphosphatase (HMR_3966)
   h2o + atp c10h12n5o13p3 → H+ + amp c10h12n5o7p + diphosphate  (mitochondrion)
   Genes: Itpa

116. Exodeoxyribonuclease Iii (HMR_7163)
   h2o + DNA → 0.2 dgmp c10h12n5o7p + 0.3 dtmp c10h13n2o8p + 0.3 damp c10h12n5o6p + 0.2 dcmp c9h12n3o7p  (cytosol)
   Genes: Rad1 or Rad9a or Trex2 or Trex1

117. 2-deoxynucleoside 5-phosphate N-hydrolase (DNPH1)
   2 h2o + dgmp c10h12n5o7p → d-ribitol 5-phosphate + guanine  (cytosol)
   Genes: Dnph1

118. 5'-nucleotidase (dGMP) (NTD8), EC 3.1.3.5, 3.1.3.89
   h2o + dgmp c10h12n5o7p → phosphate + deoxyguanosine  (cytosol)
   Genes: Nt5c2 or Nt5c or Nt5c1b or Nt5c1a or Nt5c3a or Nt5e

119. deoxyguanosine kinase (r0456)
   atp c10h12n5o13p3 + deoxyguanosine → H+ + adp c10h12n5o10p2 + dgmp c10h12n5o7p  (cytosol)
   Genes: Dguok

120. Inosine diphosphate phosphatase - EC 3.6.1.64 (InoDiPh)
   h2o + didp; 2'-deoxyinosine-5'-diphosphate(3-) ⇌ H+ + phosphate + dimp c10h12n4o7p  (cytosol)
   Genes: Nudt16 or LOC100769259

121. insosine kinase, mitochondrial (INSKm), EC 2.7.1.73
   atp c10h12n5o13p3 + inosine → H+ + adp c10h12n5o10p2 + IMP  (mitochondrion)

122. nucleoside-diphosphatase (IDP), extracellular (NDP10ex), EC 3.6.1.5, 3.6.1.6, 3.6.1.64
   h2o + idp c10h11n4o11p2 → H+ + phosphate + imp c10h11n4o8p  (extracellular space)
   Genes: Cant1 or Entpd1 or Entpd8 or Entpd3

123. nucleoside-diphosphatase (GDP), extracellular (NDP3ex), EC 3.6.1.42, 3.6.1.5, 3.6.1.6
   h2o + gdp c10h12n5o11p2 → H+ + phosphate + gmp c10h12n5o8p  (extracellular space)
   Genes: Cant1 or Entpd1 or Entpd8 or Entpd3

124. 5'-nucleotidase (GMP), extracellular (NTD9e), EC 3.1.3.5
   h2o + gmp c10h12n5o8p → phosphate + guanosine  (extracellular space)
   Genes: Nt5e or Nt5c

125. nucleoside-diphosphatase (GDP), Golgi apparatus (NDP3g), EC 3.6.1.42, 3.6.1.5, 3.6.1.6
   gdp c10h12n5o11p2 + h2o → H+ + gmp c10h12n5o8p + phosphate  (Golgi apparatus)
   Genes: Entpd4

126. nucleoside-diphosphatase (UDP), endoplasmic reticulum (NDP7er), EC 3.1.3.2, 3.6.1.5, 3.6.1.6
   h2o + udp c9h11n2o12p2 → H+ + phosphate + ump c9h11n2o9p  (endoplasmic reticulum)
   Genes: Entpd4 or Cant1 or Entpd5

127. nucleoside-diphosphatase (UDP), Golgi apparatus (NDP7g), EC 3.1.3.2, 3.6.1.5, 3.6.1.6
   udp c9h11n2o12p2 + h2o → H+ + phosphate + ump c9h11n2o9p  (Golgi apparatus)
   Genes: Entpd4

128. nucleoside-diphosphatase (UTP), extracellular (NDP8ex), EC 3.1.3.2, 3.6.1.15, 3.6.1.39
   h2o + Uridine 5'-triphosphate → H+ + phosphate + udp c9h11n2o12p2  (extracellular space)
   Genes: Cant1 or Entpd1 or Entpd8 or Entpd3

129. nucleoside-diphosphatase (UDP), extracellular (NDP7ex), EC 3.1.3.2, 3.6.1.5, 3.6.1.6
   h2o + udp c9h11n2o12p2 → H+ + phosphate + ump c9h11n2o9p  (extracellular space)
   Genes: Cant1 or Entpd1 or Entpd8 or Entpd3

130. 5'-nucleotidase (UMP), extracellular (NTD2e), EC 3.1.3.5
   h2o + ump c9h11n2o9p → phosphate + uridine  (extracellular space)
   Genes: Nt5e

131. nucleoside-diphosphate kinase (ATP:GDP) (NDPK1), EC 2.7.4.6
   atp c10h12n5o13p3 + gdp c10h12n5o11p2 ⇌ adp c10h12n5o10p2 + gtp c10h12n5o14p3  (cytosol)
   Genes: LOC100765627 or Nme7 or Nme3 or Ak9

132. nucleoside-diphosphate kinase (ATP:dIDP) (NDPK10), EC 2.7.4.6
   atp c10h12n5o13p3 + didp; 2'-deoxyinosine-5'-diphosphate(3-) ⇌ adp c10h12n5o10p2 + ditp(4-)  (cytosol)
   Genes: LOC100765627 or Nme7 or Nme3 or Ak9

133. Nucleoside triphosphate pyrophosphorylase (ditp) (NTPP10), EC 3.6.1.-, 3.6.1.66
   h2o + ditp(4-) → H+ + diphosphate + dimp c10h12n4o7p  (cytosol)
   Genes: Itpa

134. nucleoside-diphosphate kinase (ATP:dIDP), mitochondrial (NDPK10m), EC 2.7.4.6
   atp c10h12n5o13p3 + didp; 2'-deoxyinosine-5'-diphosphate(3-) ⇌ adp c10h12n5o10p2 + ditp(4-)  (mitochondrion)
   Genes: Nme6 or Nme4 or Nme3

135. nucleoside-diphosphate kinase (ATP:dIDP), nuclear (NDPK10n), EC 2.7.4.6
   atp c10h12n5o13p3 + didp; 2'-deoxyinosine-5'-diphosphate(3-) ⇌ adp c10h12n5o10p2 + ditp(4-)  (nucleus)
   Genes: LOC100765914 or Ak9

136. nucleoside-diphosphate kinase (ATP:GDP), mitochondrial (NDPK1m), EC 2.7.4.6
   atp c10h12n5o13p3 + gdp c10h12n5o11p2 ⇌ adp c10h12n5o10p2 + gtp c10h12n5o14p3  (mitochondrion)
   Genes: Nme6 or Nme4 or Nme3

137. nucleoside-diphosphate kinase (ATP:GDP), nuclear (NDPK1n), EC 2.7.4.6
   atp c10h12n5o13p3 + gdp c10h12n5o11p2 ⇌ adp c10h12n5o10p2 + gtp c10h12n5o14p3  (nucleus)
   Genes: LOC100765914 or Ak9

138. nucleoside-diphosphate kinase (ATP:UDP), mitochondrial (NDPK2m), EC 2.7.4.6
   atp c10h12n5o13p3 + UDP ⇌ adp c10h12n5o10p2 + Uridine 5'-triphosphate  (mitochondrion)
   Genes: Nme6 or Nme4 or Nme3

139. nucleoside-diphosphate kinase (ATP:dTDP), mitochondrial (NDPK4m), EC 2.7.4.6
   atp c10h12n5o13p3 + dtdp c10h13n2o11p2 ⇌ adp c10h12n5o10p2 + dttp c10h13n2o14p3  (mitochondrion)
   Genes: Nme6 or Nme4 or Nme3

140. dTTP diphosphatase, mitochondrial (DTTPDPm), EC 3.6.1.19, 3.6.1.9
   h2o + dttp c10h13n2o14p3 → H+ + diphosphate + dtmp c10h13n2o8p  (mitochondrion)
   Genes: Dctpp1

141. nucleoside-diphosphate kinase (ATP:dTDP), nuclear (NDPK4n), EC 2.7.4.6
   atp c10h12n5o13p3 + dtdp c10h13n2o11p2 ⇌ dttp c10h13n2o14p3 + adp c10h12n5o10p2  (nucleus)
   Genes: LOC100765914 or Ak9

142. dTTP diphosphatase, nuclear (DTTPDPn), EC 3.6.1.19, 3.6.1.9
   dttp c10h13n2o14p3 + h2o → H+ + diphosphate + DTMP  (nucleus)
   Genes: Dctpp1

143. nucleoside-diphosphate kinase (ATP:dUDP), nuclear (NDPK6n), EC 2.7.4.6
   atp c10h12n5o13p3 + dudp c9h11n2o11p2 ⇌ adp c10h12n5o10p2 + dutp c9h11n2o14p3  (nucleus)
   Genes: LOC100765914 or Ak9

144. dUTP diphosphatase, nuclear (DUTPDPn), EC 3.6.1.-, 3.6.1.23, 3.6.1.9
   h2o + dutp c9h11n2o14p3 → H+ + diphosphate + dump c9h11n2o8p  (nucleus)
   Genes: Dut

145. nucleoside-diphosphate kinase (ATP:IDP), mitochondrial (NDPK9m), EC 2.7.4.6
   atp c10h12n5o13p3 + idp(3-) ⇌ adp c10h12n5o10p2 + itp(3-)  (mitochondrion)
   Genes: Nme6 or Nme4 or Nme3

146. nucleoside-diphosphate kinase (ATP:IDP), nuclear (NDPK9n), EC 2.7.4.6
   atp c10h12n5o13p3 + idp c10h11n4o11p2 ⇌ adp c10h12n5o10p2 + itp c10h11n4o14p3  (nucleus)
   Genes: LOC100765914 or Ak9

147. 5'-nucleotidase (UMP), mitochondrial (NTD2m), EC 3.1.3.5
   h2o + ump(2-) → phosphate + uridine  (mitochondrion)
   Genes: Nt5m

148. 5'-nucleotidase (CMP), extracellular (NTD4e), EC 3.1.3.5, 3.1.3.91
   h2o + cmp c9h12n3o8p → cytidine + phosphate  (extracellular space)
   Genes: Nt5e or Nt5c

149. 5'-nucleotidase (AMP) (NTD7), EC 3.1.3.5
   amp c10h12n5o7p + h2o → phosphate + adenosine  (cytosol)
   Genes: Nt5c2 or Nt5c1b or Nt5c or Nt5c1a or Nt5c3a

150. adenosine kinase (ADNK1), EC 2.7.1.20, 2.7.1.74
   atp c10h12n5o13p3 + adenosine → amp c10h12n5o7p + H+ + adp c10h12n5o10p2  (cytosol)
   Genes: Adk

151. 5'-nucleotidase (AMP), extracellular (NTD7e), EC 3.1.3.5
   h2o + amp c10h12n5o7p → adenosine + phosphate  (extracellular space)
   Genes: Nt5e or Nt5c

152. nucleoside-triphosphatase (GTP) (NTP3e), EC 3.6.1.15, 3.6.1.5, 3.6.5.1
   h2o + gtp c10h12n5o14p3 → H+ + phosphate + gdp c10h12n5o11p2  (extracellular space)
   Genes: Cant1 or Entpd1 or Entpd8 or Entpd3 or Ntpcr

153. hypoxanthine dehydrogenase (r0394)
   h2o + NAD+ + hypoxanthine → H+ + NADH + xanthine  (cytosol)
   Genes: Xdh

154. sulfate adenylyltransferase (SADT), EC 2.7.7.4
   atp c10h12n5o13p3 + H+ + sulfate → diphosphate + adenosine 5'-phosphosulfate  (cytosol)
   Genes: Papss2 or LOC100762413

155. adenylyl-sulfate kinase (ADSK), EC 2.7.1.25
   atp c10h12n5o13p3 + adenosine 5'-phosphosulfate → H+ + adp c10h12n5o10p2 + 3'-phosphoadenosine 5'-phosphosulfate; (2r,3s,4r,5r)-5-(6-amino-9h-purin-9-yl)-4-hydroxy-2-({[(sulfonatooxy)phosphinato]oxy}methyl)oxolan-3-yl phosphate  (cytosol)
   Genes: Papss2 or LOC100762413

156. sulfate adenylyltransferase, nuclear (SADTn), EC 2.7.7.4
   H+ + atp c10h12n5o13p3 + sulfate → diphosphate + 5'-adenylyl sulfate(2-)  (nucleus)
   Genes: LOC100762413 or Papss2

157. adenylyl-sulfate kinase, nuclear (ADSKn), EC 2.7.1.25
   atp c10h12n5o13p3 + 5'-adenylyl sulfate(2-) → H+ + adp c10h12n5o10p2 + 3'-phosphoadenosine 5'-phosphosulfate; (2r,3s,4r,5r)-5-(6-amino-9h-purin-9-yl)-4-hydroxy-2-({[(sulfonatooxy)phosphinato]oxy}methyl)oxolan-3-yl phosphate  (nucleus)
   Genes: LOC100762413 or Papss2

158. thymidine kinase (ATP:thymidine) (TMDK1), EC 2.7.1.145, 2.7.1.21
   atp c10h12n5o13p3 + thymidine c10h14n2o5 → H+ + adp c10h12n5o10p2 + dtmp c10h13n2o8p  (cytosol)
   Genes: Tk2 or Tk1

159. thymidine kinase (ATP:thymidine) (TMDK1m), EC 2.7.1.145, 2.7.1.21
   atp c10h12n5o13p3 + thymidine c10h14n2o5 → H+ + adp c10h12n5o10p2 + dtmp c10h13n2o8p  (mitochondrion)
   Genes: Tk2

160. UDP-D-glucuronate decarboxylase, Golgi apparatus (UDPGLDCg), EC 4.1.1.35
   H+ + udp-d-glucuronate → udp-d-xylose + co2  (Golgi apparatus)
   Genes: Uxs1

161. UMP Kinase, mitochondrial (UMPKm), EC 2.7.4.14, 2.7.4.22, 2.7.4.4
   atp c10h12n5o13p3 + ump(2-) ⇌ adp c10h12n5o10p2 + UDP  (mitochondrion)
   Genes: Cmpk2

162. deoxyuridine kinase (ATP:Deoxyuridine), mitochondrial (DURIK1m), EC 2.7.1.145, 2.7.1.21
   atp c10h12n5o13p3 + deoxyuridine → H+ + adp c10h12n5o10p2 + dump c9h11n2o8p  (mitochondrion)
   Genes: Tk2

163. 5'-nucleotidase (dUMP),mitochondrial (NTD1m), EC 3.1.3.5, 3.1.3.89
   h2o + dump c9h11n2o8p → phosphate + deoxyuridine  (mitochondrion)
   Genes: Nt5m

164. uridylate kinase (dUMP), mitochondrial (URIDK2m), EC 2.7.4.13, 2.7.4.4, 2.7.4.9
   atp c10h12n5o13p3 + dump c9h11n2o8p ⇌ adp c10h12n5o10p2 + dudp c9h11n2o11p2  (mitochondrion)
   Genes: Cmpk2 or Dtymk

165. nucleoside-diphosphate kinase (ATP:dUDP), mitochondrial (NDPK6m), EC 2.7.4.6
   atp c10h12n5o13p3 + dudp c9h11n2o11p2 ⇌ adp c10h12n5o10p2 + dutp c9h11n2o14p3  (mitochondrion)
   Genes: Nme6 or Nme4 or Nme3

166. dUTP diphosphatase (DUTPDPm), EC 3.6.1.-, 3.6.1.23, 3.6.1.9
   h2o + dutp c9h11n2o14p3 → H+ + diphosphate + dump c9h11n2o8p  (mitochondrion)
   Genes: Dut or Itpa

167. nucleoside-diphosphate kinase (ATP:IDP) (NDPK9), EC 2.7.4.6
   atp c10h12n5o13p3 + idp c10h11n4o11p2 ⇌ adp c10h12n5o10p2 + itp c10h11n4o14p3  (cytosol)
   Genes: LOC100765627 or Nme7 or Nme3 or Ak9

168. uridine kinase (ITP:Uridine) (URIK3), EC 2.7.1.48
   itp c10h11n4o14p3 + uridine → H+ + idp c10h11n4o11p2 + ump c9h11n2o9p  (cytosol)
   Genes: Uck1 or Uck2

169. ribonucleoside-diphosphate reductase (ADP) (RNDR1), EC 1.17.4.1
   adp c10h12n5o10p2 + reduced thioredoxin → h2o + oxidized thioredoxin + dadp c10h12n5o9p2  (cytosol)
   Genes: Rrm1 and (Rrm2b or Rrm2)

170. thioredoxin reductase (NADPH) (TRDR), EC 1.6.4.5, 1.8.1.9
   H+ + NADPH + oxidized thioredoxin → NADP+ + reduced thioredoxin  (cytosol)
   Genes: Txnrd1 or Txnrd3